AGORA2 Escherichia coli KTE17: N-glycan degradation
Organism: Escherichia coli KTE17
8 reactions and 8 genes.

1. CMP-N-acetylneuraminate:alpha-N-acetylneuraminyl-2,3-beta-D-galactoside alpha-2,8-N-acetylneuraminyltransferase
   CMP-N-acetyl-beta-neuraminate(2-) + alpha-N-acetylneuraminosyl-(2->3)-beta-D-galactosyl-(1->4)-beta-D-glucosylceramide(1-) <-> CMP + GD3 + H+  (cytosol)
   Genes: WE1_RS17760

2. CMP-N-acetylneuraminate:alpha-N-acetylneuraminyl-2,3-beta-D-galactoside alpha-2,8-N-acetylneuraminyltransferase
   alpha-N-Acetylneuraminyl-2,3-beta-D-galactosyl-R + CMP-N-acetyl-beta-neuraminate(2-) <-> alpha-N-Acetylneuraminyl-2,8-alpha-N-acetylneuraminyl-2,3-beta-D- galactosyl-R + CMP + H+  (cytosol)
   Genes: WE1_RS17760

3. Acylneuraminyl hydrolase
   N-acetylneuraminate + GT1b <-> GQ1 + H2O  (cytosol)
   Genes: WP_000871487.1

4. Acylneuraminyl hydrolase
   N-acetylneuraminate + D-galactosyl-N-acylsphingosine + H+ <-> N-Acetylneuraminyl-Galactosylceramide + H2O  (cytosol)
   Genes: WP_000871487.1

5. beta-L-galactose-1-phosphate phosphohydrolase
   D-galactopyranose 1-phosphate + H2O <-> L-Galactose + phosphate  (cytosol)
   Genes: WP_001524854.1

6. Dolichyl-beta-D-mannosyl-phosphate dolichylphosphohydrolase
   Dolichyl phosphate D-mannose, human liver homolog + 10 H2O <-> dolichyl phosphate(2-) + 10 H+ + 10 D-Mannose  (cytosol)
   Genes: WP_001296506.1

7. D-Galactosyl-N-acetyl-D-galactosaminyl-(N-acetylneuraminyl)-D- galactosyl-D-glucosylceramide galactohydrolase
   ganglioside GM1 + H2O <-> N-Acetyl-D-galactosaminyl-1,4-beta-N-acetylneuraminyl-2,3-alpha-D- galactosyl-1,4-beta-D-glucosylceramide + D-Galactose  (cytosol)
   Genes: WP_001524144.1 or WE1_RS18040

8. UDP-alpha-D-galactose:D-galactosyl-(1->4)-beta-D-glucosyl-R 3-beta-galactosyltransferase
   D-Galactosyl-1,4-beta-D-glucosyl-R + UDP-D-galactose(2-) <-> D-Galactosyl-1,3-beta-D-galactosyl-1,4-beta-D-glucosyl-R + H+ + UDP  (cytosol)
   Genes: WE1_RS18765 or WP_001524026.1

Genes: WE1_RS17760, WP_000871487.1, WP_001524854.1, WP_001296506.1, WP_001524144.1, WE1_RS18040, WE1_RS18765, WP_001524026.1